One subsystem of 291645.0 (lanl/friendlyNets), a genome-scale metabolic model of Bacteroides nordii: 3 reactions.
The model file names no subsystems; reactions are grouped by the subsystem or pathway that their identifiers have in BiGG, VMH, KEGG or MetaCyc, so a group may be only a fragment of its pathway.

1. rxn45899_c0
   L-Threonine -> 2-Aminobut-2-enoate + H2O  (cytosol)

2. rxn47659_c0
   2-Aminobut-2-enoate -> 2-iminiobutanoate  (cytosol)

3. rxn43798_c0, EC 3.5.99.10
   H2O + 2-iminiobutanoate -> NH3 + 2-Oxobutyrate  (cytosol)

Subsystem: superpathway of branched chain amino acid biosynthesis